ecModel_batch (SysBioChalmers/EnzymeConstrained_humanModels): Artificial
Organism: Homo sapiens
16 reactions.

- ATP + H2O => ADP + Pi in the cytosol. human_ATPMaintenance, no gene assigned.
- 0.0937 alanine + 0.0507 arginine + 0.04 asparagine + 0.04 aspartate + 0.0142 cysteine + 0.1118 glutamine + 0.1831 glycine + 0.0198 histidine + 0.0309 isoleucine + 0.0664 leucine + 0.0571 lysine + 0.0156 methionine + 0.029 phenylalanine + 0.0853 proline + 0.0491 serine + 0.0402 threonine + 0.0072 tryptophan + 0.019 tyrosine + 0.0471 valine => proteinPool in the cytosol. human_proteinPool, no gene assigned.
- glycogen + 6 proteinPool + 80 growthMaintenance + 0.1 human_RNAPool + 0.1 human_DNAPool + 0.3 lipidPool => biomass in the cytosol. HumanGrowth, no gene assigned.
- biomass [cytosol] => biomass [extracellular]. humanGrowthTransport, no gene assigned.
- ATP + H2O => ADP + Pi + growthMaintenance in the cytosol. human_GrowthMaintenance, no gene assigned.
- 0.3 dAMP + 0.2 dCMP + 0.2 dGMP + 0.3 dTMP => human_DNAPool in the cytosol. human_DNAPool, no gene assigned.
- 0.18 AMP + 0.3 CMP + 0.34 GMP + 0.18 UMP => human_RNAPool in the cytosol. human_RNAPool, no gene assigned.
- ATP + 2 palmitate + sn-glycerol-3-phosphate => AMP + PPi + phosphatidate in the cytosol. ApproxPhosphatidate, no gene assigned.
- CTP + phosphatidate => PPi + CDP-diacylglycerol in the cytosol. ApproxCDPdiacylglycerol, no gene assigned.
- serine + CDP-diacylglycerol => CMP + phosphatidylserine in the cytosol. ApproxPSerine, no gene assigned.
- 0.189 phosphatidylserine + 0.223 phosphatidylcholine + 0.588 phosphatidylethanolamine => phosphatidylPool in the cytosol. PhosphatidylPool, no gene assigned.
- 0.333 cholesterol + 0.333 phosphatidylPool + 0.333 fattyAcidPool => lipidPool in the cytosol. lipidPool, no gene assigned.
- choline + CDP-diacylglycerol => CMP + phosphatidylcholine in the cytosol. ApproxPCholine, no gene assigned.
- ethanolamine + CDP-diacylglycerol => CMP + phosphatidylethanolamine in the cytosol. ApproxPEthanolAmine, no gene assigned.
- H2O + 0.003 margaric acid + 0.126 myristic acid + 1.056 oleate + 1.308 palmitate + 0.222 palmitolate + 0.012 pentadecylic acid + sn-glycerol-3-phosphate + 0.27 stearate => Pi + fattyAcidPool in the cytosol. FattyAcidPool, no gene assigned.
Boundary reactions, extracellular, leaves the system: biomass.